Thiamine metabolism in an organism or community that the file does not name
Subsystem of Model Exported from COBRA Toolbox (emilpaulitz/PCM), a genome-scale metabolic model of an organism or community that the file does not name. It holds 16 reactions and 5 genes.

1. L-cysteine:[enzyme]-cysteine sulfurtransferase (R07460), EC 2.8.1.7
   Cysteine + [Enzyme]-cysteine <-> L-Alanine + [Enzyme]-S-sulfanylcysteine  (chloroplast)
   Genes: ATBla_1_1G17360

2. 2-Formamido-5-phospo-ribosyl acetamide cyclo-ligase (FPAL_h), EC 6.3.3.1
   Adenosine 5-triphosphate + 5-phosphoribosyl-N-formyl glycineamidine -> Adenosine 5-diphosphate + Orthophosphate + H+, proton + 5-Aminoimidazole ribonucleotide  (chloroplast)
   Genes: ATBla_1_3G50590

3. 2-methyl-4-amino-5-hydroxymethylpyrimidine-diphosphate:4-methyl-5-(2-phosphoethyl)-thiazole 2-methyl-4-aminopyridine-5-methenyltransferase (R03223), EC 2.5.1.3
   H+, proton + 4-Amino-5-hydroxymethyl-2-methylpyrimidine diphosphate + 4-Methyl-5-(2-phosphooxyethyl)thiazole -> Diphosphate, Pyrophosphate + Thiamin monophosphate  (chloroplast)
   Genes: At1g22940
   Note: Imported from aragem model, gpr from Uniprot

4. 2-methyl-4-amino-5-hydroxymethylpyrimidine-diphosphate:2-(2-carboxy-4-methylthiazol-5-yl)ethyl phosphate 2-methyl-4-aminopyrimidine-5-methenyltransferase (R10712), EC 2.5.1.3
   4-Amino-5-hydroxymethyl-2-methylpyrimidine diphosphate + 2-(2-Carboxy-4-methylthiazol-5-yl)ethyl phosphate <-> CO2, carbon dioxide + Diphosphate, Pyrophosphate + H+, proton + Thiamin monophosphate  (chloroplast)
   Genes: At1g22940

5. ATP:4-amino-5-hydroxymethyl-2-methylpyrimidine 5-phosphotransferase (R03471), EC 2.7.1.49
   Adenosine 5-triphosphate + H+, proton + 4-Amino-5-hydroxymethyl-2-methylpyrimidine -> Adenosine 5-diphosphate + 4-Amino-2-methyl-5-(phosphooxymethyl)pyrimidine  (chloroplast)
   Genes: At1g22940
   Note: Imported from aragem model, gpr from Uniprot

6. ATP:4-amino-2-methyl-5-phosphomethylpyrimidine phosphotransferase (R04509), EC 2.7.4.7
   Adenosine 5-triphosphate + 4-Amino-2-methyl-5-(phosphooxymethyl)pyrimidine -> Adenosine 5-diphosphate + 2 H+, proton + 4-Amino-5-hydroxymethyl-2-methylpyrimidine diphosphate  (chloroplast)
   Note: Imported from aragem model, gpr from Uniprot

7. 5-amino-1-(5-phospho-D-ribosyl)imidazole formate-lyase (decarboxylating, 4-amino-2-methyl-5-phosphomethylpyrimidine-forming) (R03472), EC 4.1.99.17
   S-Adenosylmethionine + 5-Aminoimidazole ribonucleotide <-> Formate + L-Methionine + H+, proton + 5'-Deoxyadenosine + 4-Amino-2-methyl-5-(phosphooxymethyl)pyrimidine + CO  (chloroplast)
   Genes: At2g29630

8. NAD+:glycine ADP-D-ribosyltransferase (dehydroalanine-producing) (R10685), EC 2.4.2.60
   NAD+ + Glycine + H+, proton + [Protein]-L-cysteine -> 3 H2O, water + ADP-5-ethyl-4-methylthiazole-2-carboxylate + Nicotinamide + [Protein]-dehydroalanine  (chloroplast)
   Genes: At5g54770

9. thiamin monophosphate phosphohydrolase (R02135), EC 3.1.3.1, 3.1.3.100, 3.1.3.2
   H2O, water + Thiamin monophosphate -> Orthophosphate + Thiamine  (chloroplast)
   Note: Imported from aragem model, gpr from Uniprot

10. ATP:thiamine diphosphotransferase (R00619), EC 2.7.6.2
   Adenosine 5-triphosphate + Thiamine -> Adenosine 5-monophosphate + ThPP, Thiamine pyrophosphate + H+, proton  (chloroplast)
   Note: Evidence and GPR from Uniprot or BRENDA

11. R10711
   H2O, water + ADP-5-ethyl-4-methylthiazole-2-carboxylate <-> Adenosine 5-monophosphate + 2 H+, proton + 2-(2-Carboxy-4-methylthiazol-5-yl)ethyl phosphate  (chloroplast)
   Genes: At5g54770

12. unknown reaction; added to make thiamine phostphate biosynthesis possible (protCysRec_h)
   H+, proton + Hydrosulfide + [Protein]-dehydroalanine -> [Protein]-L-cysteine  (chloroplast)

13. thiamin diphosphate phosphohydrolase (R00615), EC 3.6.1.15
   H2O, water + ThPP, Thiamine pyrophosphate <-> Orthophosphate + H+, proton + Thiamin monophosphate  (chloroplast)
   Note: Enzyme unknown. Rxn required for thiamine metabolism

14. ATP:thiamin-phosphate phosphotransferase (R00617), EC 2.7.4.16
   Adenosine 5-triphosphate + Thiamin monophosphate -> Adenosine 5-diphosphate + ThPP, Thiamine pyrophosphate  (chloroplast)
   Note: Evidence and GPR from Uniprot or BRENDA

15. thiamin hydrolase (R02133), EC 3.5.99.2
   H2O, water + Thiamine -> H+, proton + 4-Amino-5-hydroxymethyl-2-methylpyrimidine + 5-(2-Hydroxyethyl)-4-methylthiazole  (chloroplast)
   Note: Evidence and GPR from Uniprot or BRENDA

16. ATP:4-methyl-5-(2-hydroxyethyl)thiazole 2-phosphotransferase (R04448), EC 2.7.1.50
   Adenosine 5-triphosphate + 5-(2-Hydroxyethyl)-4-methylthiazole -> Adenosine 5-diphosphate + H+, proton + 4-Methyl-5-(2-phosphooxyethyl)thiazole  (chloroplast)
   Note: Evidence and GPR from Uniprot or BRENDA